1950410.0 (lanl/friendlyNets): Alanine, aspartate and glutamate metabolism
Organism: Bacteroidales bacterium UBA1458
15 reactions and 34 genes.
The model file names no subsystems; reactions are grouped by the subsystem or pathway that their identifiers have in BiGG, VMH, KEGG or MetaCyc, so a group may be only a fragment of its pathway.

1. Carbon-dioxide:ammonia ligase (ADP-forming,carbamate-phosphorylating), EC 6.3.4.16, 6.3.4.16-
   H2O + 2 ATP + CO2 + NH3 -> Carbamoylphosphate + 2 ADP + Phosphate + 3 H+  (cytosol)
   Genes: MDA3824074.1

2. L-Aspartic acid:oxygen oxidoreductase (deaminating), EC 1.4.3.16, 1.4.3.2
   O2 + H2O + L-Aspartate -> NH3 + H2O2 + Oxaloacetate  (cytosol)
   Genes: MDA3821630.1

3. L-Aspartate:2-oxoglutarate aminotransferase, EC 2.6.1.1
   2-Oxoglutarate + L-Aspartate <-> L-Glutamate + Oxaloacetate  (cytosol)
   Genes: MDA3822696.1 or MDA3823045.1

4. L-Alanine:2-oxoglutarate aminotransferase, EC 2.6.1.2
   2-Oxoglutarate + L-Alanine <-> Pyruvate + L-Glutamate  (cytosol)
   Genes: MDA3823383.1 or MDA3823790.1

5. L-glutamine:D-fructose-6-phosphate isomerase (deaminating), EC 2.6.1.16
   L-Glutamine + D-fructose-6-phosphate <-> L-Glutamate + D-Glucosamine phosphate  (cytosol)
   Genes: MDA3821083.1

6. L-Glutamate:ammonia ligase (ADP-forming), EC 6.3.1.2
   ATP + NH3 + L-Glutamate -> ADP + Phosphate + L-Glutamine + H+  (cytosol)
   Genes: MDA3823740.1 or MDA3821444.1 or MDA3823960.1

7. L-aspartate:L-glutamine amido-ligase (AMP-forming), EC 6.3.5.4
   L-Glutamine + H2O + ATP + L-Aspartate -> L-Asparagine + PPi + AMP + L-Glutamate + 2 H+  (cytosol)
   Genes: MDA3823142.1 or MDA3824170.1

8. L-Glutamate:NADP+ oxidoreductase (deaminating), EC 1.4.1.3, 1.4.1.4
   H2O + NADP + L-Glutamate <-> NADPH + NH3 + 2-Oxoglutarate + H+  (cytosol)
   Genes: MDA3821097.1 or MDA3823919.1 or MDA3822996.1 or MDA3824168.1 or MDA3824169.1 or MDA3821030.1 or MDA3822205.1 or MDA3822997.1 or MDA3823411.1

9. L-Glutamate:NADP+ oxidoreductase (transaminating), EC 1.4.1.13
   NADP + 2 L-Glutamate <-> NADPH + 2-Oxoglutarate + L-Glutamine + H+  (cytosol)
   Genes: (MDA3822996.1 or MDA3824168.1) and (MDA3824169.1 or MDA3821030.1 or MDA3822205.1 or MDA3822997.1 or MDA3823411.1)

10. L-Glutamine amidohydrolase, EC 3.5.1.2, 3.5.1.38, 6.3.5.4
   H2O + L-Glutamine -> NH3 + L-Glutamate  (cytosol)
   Genes: MDA3821817.1 or MDA3821499.1 or MDA3823708.1 or MDA3824177.1 or MDA3822025.1 or MDA3822547.1

11. L-Asparagine amidohydrolase, EC 3.5.1.1, 3.5.1.38
   H2O + L-Asparagine -> NH3 + L-Aspartate  (cytosol)
   Genes: MDA3821099.1

12. L-Aspartate:ammonia ligase (AMP-forming), EC 6.3.1.1, 6.3.5.4
   ATP + NH3 + L-Aspartate -> PPi + AMP + 2 H+ + L-Asparagine  (cytosol)
   Genes: MDA3822341.1 or MDA3824229.1 or MDA3823131.1

13. aspartate racemase, EC 5.1.1.13
   L-Aspartate <-> D-Aspartate  (cytosol)
   Genes: MDA3821612.1

14. L-Citrulline:L-aspartate ligase (AMP-forming), EC 6.3.4.5
   ATP + L-Aspartate + Citrulline -> PPi + AMP + 2 H+ + L-Argininosuccinate  (cytosol)
   Genes: MDA3822489.1

15. 2-(Nomega-L-arginino)succinate arginine-lyase (fumarate-forming), EC 4.3.2.1
   L-Argininosuccinate <-> L-Arginine + Fumarate  (cytosol)
   Genes: MDA3822492.1